SRR9205826.asm1 (Gibbons-Lab/2021_microbiome_course_data): Pyruvate metabolism
Organism: an organism or community that the file does not name
19 reactions and 25 genes.
The model file names no subsystems; reactions are grouped by the subsystem or pathway that their identifiers have in BiGG, VMH, KEGG or MetaCyc, so a group may be only a fragment of its pathway.

reaction | equation | compartment | EC | gene rule | PMID
AADb | Acetate + ATP ⇌ Acetyl-adenylate + Diphosphate | cytosol | - | k141_67_407 | -
AADa | Acetyl-adenylate + CoA ⇌ Acetyl-CoA + AMP | cytosol | - | k141_67_407 | -
ACALD: Acetaldehyde dehydrogenase (acetylating) | Acetaldehyde + CoA + NAD+ ⇌ Acetyl-CoA + H+ + NADH | cytosol | 1.2.1.10 | k141_67_419 or k141_87_28 | -
PTAr: Phosphotransacetylase | Acetyl-CoA + Phosphate ⇌ Acetyl phosphate + CoA | cytosol | 2.3.1.8 | k141_29_124 or k141_67_312 | -
ACKr: Acetate kinase | Acetate + ATP ⇌ Acetyl phosphate + ADP | cytosol | 2.7.2.1, 2.7.2.15 | k141_67_313 or k141_75_53 | -
SUCOAACTr: Succinyl-CoA:acetate CoA transferase | Acetate + Succinyl-CoA ⇌ Acetyl-CoA + Succinate | cytosol | 2.8.3.18 | k141_33_94 | -
ACLS_d: 2-alpha-Hydroxyethylthiamine diphosphate lipoamide | Hydroxy ethyl Thiamin diphosphate + Lipoamide ⇌ S-Acetyldihydrolipoamide + Thiamine diphosphate | cytosol | - | k141_14_32 | -
ACS: Acetyl-CoA synthetase | Acetate + ATP + CoA → Acetyl-CoA + AMP + Diphosphate | cytosol | 6.2.1.1 | k141_67_407 | -
ALR3: Aldose reductase (acetol) | Acetol cytosol + H+ + NADPH → (S)-Propane-1,2-diol + NADP+ | cytosol | - | k141_54_57 | -
NAabcO: Sodium transport out via ABC system | ATP [cytosol] + H2O [cytosol] + Sodium [cytosol] → ADP [cytosol] + H+ [cytosol] + Sodium [extracellular space] + Phosphate [cytosol] | several | 3.6.3.15, 3.6.3.7 | k141_73_30 or (k141_52_3 and k141_52_4) | -
OAADC: Oxaloacetate decarboxylase | H+ + Oxaloacetate → CO2 + Pyruvate | cytosol | 1.1.1.38, 1.1.1.40, 4.1.1.3 | k141_107_40 or k141_29_124 | -
LDH_D: D-lactate dehydrogenase | D-Lactate + NAD+ ⇌ H+ + NADH + Pyruvate | cytosol | 1.1.1.28 | k141_21_31 | -
PFL: Pyruvate formate lyase | CoA + Pyruvate → Acetyl-CoA + Formate | cytosol | 2.3.1.54 | k141_16_82 or k141_97_126 or (k141_16_81 and k141_16_82) | -
PFOR: Pyruvate flavodoxin oxidoreductase | CoA + Flavodoxin (oxidized) - obsolete + H+ + Pyruvate → Acetyl-CoA + CO2 + Flavodoxin (reduced) - obsolete | cytosol | 1.2.7.-, 1.2.7.1 | k141_41_3 or (k141_41_3 and k141_52_71) | -
OAADCS: Oxaloacetate decarboxylase sodium pump | H+ [cytosol] + 2 Sodium [cytosol] + Oxaloacetate [cytosol] → CO2 [cytosol] + 2 Sodium [periplasm] + Pyruvate [cytosol] | several | - | k141_107_40 | -
ALCD2ir: Alcohol dehydrogenase  reverse rxn  acetaldehyde   ethanol | Acetaldehyde + H+ + NADH ⇌ Ethanol + NAD+ | cytosol | 1.1.1.1, 1.1.1.71 | k141_24_21 or k141_67_237 or k141_67_419 | -
ALCD2x: Alcohol dehydrogenase (ethanol) | Ethanol + NAD+ ⇌ Acetaldehyde + H+ + NADH | cytosol | 1.1.1.1, 1.1.1.71 | k141_24_20 or k141_24_21 or k141_67_237 or k141_67_419 or k141_87_28 | -
MLG | Reduced glutathione + H+ + Methylglyoxal → S-lactoyl-glutathione | cytosol | - | k141_107_156 | -
SLGH | H2O + S-lactoyl-glutathione → Reduced glutathione + 2 H+ + D-Lactate | cytosol | - | k141_73_46 | -